Pathway: Biosynthesis of secondary metabolites - Roseburia hominis (part 1 of 2)
KEGG pathway rho01110
Organism: Roseburia hominis (Prokaryotes > Bacteria > Clostridia > Roseburia)
Genes are placed on KEGG's reference pathway by orthology. The organism may not use every step.
Class: Pathway map

[Valine/isoleucine biosynthesis, pyruvate => valine / 2-oxobutanoate => isoleucine (module M00019, complete in this genome)]
1) Pyruvate <=> (S)-2-Acetolactate. (S)-2-Acetolactate + CO2 <=> 2 Pyruvate (R00226, EC 2.2.1.6). Catalysed by acetolactate synthase I/II/III large subunit: RHOM_04460, RHOM_06230; acetolactate synthase I/III small subunit: RHOM_04465, RHOM_08065.
2) (S)-2-Acetolactate <=> 3-Hydroxy-3-methyl-2-oxobutanoic acid (R05071, EC 1.1.1.86). Catalysed by ketol-acid reductoisomerase: RHOM_08060.
3) 3-Hydroxy-3-methyl-2-oxobutanoic acid <=> (R)-2,3-Dihydroxy-3-methylbutanoate. (R)-2,3-Dihydroxy-3-methylbutanoate + NADP+ <=> 3-Hydroxy-3-methyl-2-oxobutanoic acid + NADPH + H+ (R04440, EC 1.1.1.86). Catalysed by ketol-acid reductoisomerase: RHOM_08060.
- Alternative to steps 2-3: (S)-2-Acetolactate => (R)-2,3-Dihydroxy-3-methylbutanoate. (R)-2,3-Dihydroxy-3-methylbutanoate + NADP+ <=> (S)-2-Acetolactate + NADPH + H+ (R04439, EC 1.1.1.86). Catalysed by ketol-acid reductoisomerase: RHOM_08060.
4) (R)-2,3-Dihydroxy-3-methylbutanoate <=> 3-Methyl-2-oxobutanoic acid. (R)-2,3-Dihydroxy-3-methylbutanoate <=> 3-Methyl-2-oxobutanoic acid + H2O (R04441, EC 4.2.1.9). Catalysed by dihydroxy-acid dehydratase: RHOM_06225.
5) 3-Methyl-2-oxobutanoic acid <=> L-Valine. L-Valine + 2-Oxoglutarate <=> 3-Methyl-2-oxobutanoic acid + L-Glutamate (R01214, EC 2.6.1.42). Catalysed by branched-chain amino acid aminotransferase: RHOM_03855.
6) New starting compound: 2-Oxobutanoate <=> (S)-2-Aceto-2-hydroxybutanoate. Pyruvate + 2-Oxobutanoate <=> (S)-2-Aceto-2-hydroxybutanoate + CO2 (R08648, EC 2.2.1.6). Catalysed by acetolactate synthase I/II/III large subunit: RHOM_04460, RHOM_06230; acetolactate synthase I/III small subunit: RHOM_04465, RHOM_08065.
7) (S)-2-Aceto-2-hydroxybutanoate <=> (R)-3-Hydroxy-3-methyl-2-oxopentanoate (R05069, EC 1.1.1.86). Catalysed by ketol-acid reductoisomerase: RHOM_08060.
8) (R)-3-Hydroxy-3-methyl-2-oxopentanoate <=> (R)-2,3-Dihydroxy-3-methylpentanoate. (R)-2,3-Dihydroxy-3-methylpentanoate + NADP+ <=> (R)-3-Hydroxy-3-methyl-2-oxopentanoate + NADPH + H+ (R05068, EC 1.1.1.86). Catalysed by ketol-acid reductoisomerase: RHOM_08060.
9) (R)-2,3-Dihydroxy-3-methylpentanoate <=> (S)-3-Methyl-2-oxopentanoic acid. (R)-2,3-Dihydroxy-3-methylpentanoate <=> (S)-3-Methyl-2-oxopentanoic acid + H2O (R05070, EC 4.2.1.9). Catalysed by dihydroxy-acid dehydratase: RHOM_06225.
10) (S)-3-Methyl-2-oxopentanoic acid <=> L-Isoleucine. L-Isoleucine + 2-Oxoglutarate <=> (S)-3-Methyl-2-oxopentanoic acid + L-Glutamate (R02199, EC 2.6.1.42). Catalysed by branched-chain amino acid aminotransferase: RHOM_03855.

[Histidine biosynthesis, PRPP => histidine (module M00026, complete in this genome)]
1) 5-Phospho-alpha-D-ribose 1-diphosphate <=> 1-(5-Phospho-D-ribosyl)-ATP. 1-(5-Phospho-D-ribosyl)-ATP + Diphosphate <=> ATP + 5-Phospho-alpha-D-ribose 1-diphosphate (R01071, EC 2.4.2.17). Catalysed by ATP phosphoribosyltransferase: hisG (RHOM_07430); ATP phosphoribosyltransferase regulatory subunit: RHOM_07425.
2) 1-(5-Phospho-D-ribosyl)-ATP <=> Phosphoribosyl-AMP. 1-(5-Phospho-D-ribosyl)-ATP + H2O <=> Phosphoribosyl-AMP + Diphosphate (R04035, EC 3.6.1.31). Catalysed by phosphoribosyl-AMP cyclohydrolase / phosphoribosyl-ATP pyrophosphohydrolase: RHOM_07445.
3) Phosphoribosyl-AMP <=> 5-(5-Phospho-D-ribosylaminoformimino)-1-(5-phosphoribosyl)-imidazole-4-carboxamide. Phosphoribosyl-AMP + H2O <=> 5-(5-Phospho-D-ribosylaminoformimino)-1-(5-phosphoribosyl)-imidazole-4-carboxamide (R04037, EC 3.5.4.19). Catalysed by phosphoribosyl-AMP cyclohydrolase / phosphoribosyl-ATP pyrophosphohydrolase: RHOM_07445.
4) 5-(5-Phospho-D-ribosylaminoformimino)-1-(5-phosphoribosyl)-imidazole-4-carboxamide <=> N-(5'-Phospho-D-1'-ribulosylformimino)-5-amino-1-(5''-phospho-D-ribosyl)-4-imidazolecarboxamide (R04640, EC 5.3.1.16). Catalysed by phosphoribosylformimino-5-aminoimidazole carboxamide ribotide isomerase: RHOM_05280.
5) N-(5'-Phospho-D-1'-ribulosylformimino)-5-amino-1-(5''-phospho-D-ribosyl)-4-imidazolecarboxamide <=> D-erythro-1-(Imidazol-4-yl)glycerol 3-phosphate. N-(5'-Phospho-D-1'-ribulosylformimino)-5-amino-1-(5''-phospho-D-ribosyl)-4-imidazolecarboxamide + L-Glutamine <=> D-erythro-1-(Imidazol-4-yl)glycerol 3-phosphate + 1-(5'-Phosphoribosyl)-5-amino-4-imidazolecarboxamide + L-Glutamate (R04558, EC 4.3.2.10). Catalysed by imidazole glycerol-phosphate synthase subunit HisF: RHOM_00710, RHOM_11260; imidazole glycerol-phosphate synthase subunit HisH: hisH (RHOM_00705), hisH (RHOM_11265).
6) D-erythro-1-(Imidazol-4-yl)glycerol 3-phosphate <=> 3-(Imidazol-4-yl)-2-oxopropyl phosphate. D-erythro-1-(Imidazol-4-yl)glycerol 3-phosphate <=> 3-(Imidazol-4-yl)-2-oxopropyl phosphate + H2O (R03457, EC 4.2.1.19). Catalysed by imidazoleglycerol-phosphate dehydratase: RHOM_07440.
7) 3-(Imidazol-4-yl)-2-oxopropyl phosphate <=> L-Histidinol phosphate. L-Histidinol phosphate + 2-Oxoglutarate <=> 3-(Imidazol-4-yl)-2-oxopropyl phosphate + L-Glutamate (R03243, EC 2.6.1.9). Catalysed by histidinol-phosphate aminotransferase: RHOM_10925.
8) L-Histidinol phosphate <=> L-Histidinol. L-Histidinol phosphate + H2O <=> L-Histidinol + Orthophosphate (R03013, EC 3.1.3.15). Catalysed by histidinol-phosphatase (PHP family): RHOM_05155.
9) L-Histidinol <=> L-Histidinal. L-Histidinol + NAD+ <=> L-Histidinal + NADH + H+ (R03012, EC 1.1.1.23). Catalysed by histidinol dehydrogenase: RHOM_07435.
10) L-Histidinal <=> L-Histidine. L-Histidinal + H2O + NAD+ <=> L-Histidine + NADH + H+ (R01163, EC 1.1.1.23). Catalysed by histidinol dehydrogenase: RHOM_07435.

[Lysine biosynthesis, DAP aminotransferase pathway, aspartate => lysine (module M00527, complete in this genome)]
1) L-Aspartate <=> 4-Phospho-L-aspartate. ATP + L-Aspartate <=> ADP + 4-Phospho-L-aspartate (R00480, EC 2.7.2.4). Catalysed by aspartate kinase: RHOM_12640.
2) 4-Phospho-L-aspartate <=> L-Aspartate 4-semialdehyde. L-Aspartate 4-semialdehyde + Orthophosphate + NADP+ <=> 4-Phospho-L-aspartate + NADPH + H+ (R02291, EC 1.2.1.11). Catalysed by aspartate-semialdehyde dehydrogenase: RHOM_08590.
3) L-Aspartate 4-semialdehyde <=> (2S,4S)-4-Hydroxy-2,3,4,5-tetrahydrodipicolinate. L-Aspartate 4-semialdehyde + Pyruvate <=> (2S,4S)-4-Hydroxy-2,3,4,5-tetrahydrodipicolinate + H2O (R10147, EC 4.3.3.7). Catalysed by 4-hydroxy-tetrahydrodipicolinate synthase: RHOM_05340.
4) (2S,4S)-4-Hydroxy-2,3,4,5-tetrahydrodipicolinate <=> 2,3,4,5-Tetrahydrodipicolinate. 2,3,4,5-Tetrahydrodipicolinate + NAD+ + H2O <=> (2S,4S)-4-Hydroxy-2,3,4,5-tetrahydrodipicolinate + NADH + H+ (R04198, EC 1.17.1.8). Catalysed by 4-hydroxy-tetrahydrodipicolinate reductase: RHOM_05350. Alternatively: 2,3,4,5-Tetrahydrodipicolinate + NADP+ + H2O <=> (2S,4S)-4-Hydroxy-2,3,4,5-tetrahydrodipicolinate + NADPH + H+ (R04199, EC 1.17.1.8). Catalysed by 4-hydroxy-tetrahydrodipicolinate reductase: RHOM_05350.
5) 2,3,4,5-Tetrahydrodipicolinate <=> LL-2,6-Diaminoheptanedioate. LL-2,6-Diaminoheptanedioate + 2-Oxoglutarate <=> 2,3,4,5-Tetrahydrodipicolinate + L-Glutamate + H2O (R07613, EC 2.6.1.83). Catalysed by LL-diaminopimelate aminotransferase: RHOM_05295.
6) LL-2,6-Diaminoheptanedioate <=> meso-2,6-Diaminoheptanedioate (R02735, EC 5.1.1.7). Catalysed by diaminopimelate epimerase: RHOM_09140, dapF (RHOM_11105).
7) meso-2,6-Diaminoheptanedioate <=> L-Lysine. meso-2,6-Diaminoheptanedioate <=> L-Lysine + CO2 (R00451, EC 4.1.1.20). Catalysed by diaminopimelate decarboxylase: RHOM_05420, RHOM_11990.

[Tryptophan biosynthesis, chorismate => tryptophan (module M00023, complete in this genome)]
1) Chorismate <=> Anthranilate. Chorismate + Ammonia <=> Anthranilate + Pyruvate + H2O (R00985, EC 4.1.3.27). Catalysed by anthranilate synthase component I: RHOM_06540; anthranilate synthase component II: RHOM_06545. Alternatively: Chorismate + L-Glutamine <=> Anthranilate + Pyruvate + L-Glutamate (R00986, EC 4.1.3.27). Catalysed by anthranilate synthase component I: RHOM_06540; anthranilate synthase component II: RHOM_06545.
2) Anthranilate <=> N-(5-Phospho-D-ribosyl)anthranilate. N-(5-Phospho-D-ribosyl)anthranilate + Diphosphate <=> Anthranilate + 5-Phospho-alpha-D-ribose 1-diphosphate (R01073, EC 2.4.2.18). Catalysed by anthranilate phosphoribosyltransferase: RHOM_06570.
3) N-(5-Phospho-D-ribosyl)anthranilate <=> 1-(2-Carboxyphenylamino)-1-deoxy-D-ribulose 5-phosphate (R03509, EC 5.3.1.24). Catalysed by phosphoribosylanthranilate isomerase: RHOM_06555.
4) 1-(2-Carboxyphenylamino)-1-deoxy-D-ribulose 5-phosphate <=> Indoleglycerol phosphate. 1-(2-Carboxyphenylamino)-1-deoxy-D-ribulose 5-phosphate <=> Indoleglycerol phosphate + CO2 + H2O (R03508, EC 4.1.1.48). Catalysed by indole-3-glycerol phosphate synthase: RHOM_06550.
5) Indoleglycerol phosphate <=> L-Tryptophan. L-Serine + Indoleglycerol phosphate <=> L-Tryptophan + D-Glyceraldehyde 3-phosphate + H2O (R02722, EC 4.2.1.20). Catalysed by tryptophan synthase alpha chain: RHOM_06565; tryptophan synthase beta chain: RHOM_06560.

[Pantothenate biosynthesis, valine/L-aspartate => pantothenate (module M00119, complete in this genome)]
1) L-Valine <=> 3-Methyl-2-oxobutanoic acid. Reaction R01214 (RHOM_03855), as in step 5 of module M00019.
2) 3-Methyl-2-oxobutanoic acid <=> 2-Dehydropantoate. 5,10-Methylenetetrahydrofolate + 3-Methyl-2-oxobutanoic acid + H2O <=> Tetrahydrofolate + 2-Dehydropantoate (R01226, EC 2.1.2.11). Catalysed by 3-methyl-2-oxobutanoate hydroxymethyltransferase: panB (RHOM_00045).
3) 2-Dehydropantoate <=> (R)-Pantoate. (R)-Pantoate + NADP+ <=> 2-Dehydropantoate + NADPH + H+ (R02472, EC 1.1.1.169). Catalysed by 2-dehydropantoate 2-reductase: RHOM_10115.
4) New starting compound: L-Aspartate <=> beta-Alanine. L-Aspartate <=> beta-Alanine + CO2 (R00489, EC 4.1.1.11). Catalysed by aspartate 1-decarboxylase: RHOM_00055.
5) (R)-Pantoate + beta-Alanine <=> Pantothenate. ATP + (R)-Pantoate + beta-Alanine <=> AMP + Diphosphate + Pantothenate (R02473, EC 6.3.2.1). Catalysed by pantoate--beta-alanine ligase: RHOM_00050.

[Leucine biosynthesis, 2-oxoisovalerate => 2-oxoisocaproate (module M00432, complete in this genome)]
1) 3-Methyl-2-oxobutanoic acid + Acetyl-CoA <=> alpha-Isopropylmalate. alpha-Isopropylmalate + CoA <=> Acetyl-CoA + 3-Methyl-2-oxobutanoic acid + H2O (R01213, EC 2.3.3.13). Catalysed by 2-isopropylmalate synthase: RHOM_13905.
2) alpha-Isopropylmalate <=> (2R,3S)-3-Isopropylmalate. alpha-Isopropylmalate <=> 2-Isopropylmaleate + H2O (R03968, EC 4.2.1.33). Catalysed by 3-isopropylmalate/(R)-2-methylmalate dehydratase large subunit: RHOM_08030; 3-isopropylmalate/(R)-2-methylmalate dehydratase small subunit: leuD (RHOM_08025). Then: (2R,3S)-3-Isopropylmalate <=> 2-Isopropylmaleate + H2O (R04001, EC 4.2.1.33). Catalysed by 3-isopropylmalate/(R)-2-methylmalate dehydratase large subunit: RHOM_08030; 3-isopropylmalate/(R)-2-methylmalate dehydratase small subunit: leuD.
3) (2R,3S)-3-Isopropylmalate => 4-Methyl-2-oxopentanoate. (2R,3S)-3-Isopropylmalate + NAD+ <=> (2S)-2-Isopropyl-3-oxosuccinate + NADH + H+ (R04426, EC 1.1.1.85). Catalysed by 3-isopropylmalate dehydrogenase: RHOM_06220. Then: 4-Methyl-2-oxopentanoate + CO2 <=> (2S)-2-Isopropyl-3-oxosuccinate (R01652). Non-enzymatic.

[dTDP-L-Rha biosynthesis, Glc-1P => dTDP-L-Rha (module M00793, complete in this genome)]
1) D-Glucose 1-phosphate <=> dTDP-glucose. dTTP + D-Glucose 1-phosphate <=> Diphosphate + dTDP-glucose (R02328, EC 2.7.7.24). Catalysed by glucose-1-phosphate thymidylyltransferase: RHOM_12370.
2) dTDP-glucose <=> dTDP-4-oxo-6-deoxy-D-glucose. dTDP-glucose <=> dTDP-4-oxo-6-deoxy-D-glucose + H2O (R06513, EC 4.2.1.46). Catalysed by dTDP-glucose 4,6-dehydratase: RHOM_12375.
3) dTDP-4-oxo-6-deoxy-D-glucose <=> dTDP-4-dehydro-beta-L-rhamnose (R06514, EC 5.1.3.13). Catalysed by dTDP-4-dehydrorhamnose 3,5-epimerase: RHOM_12220, RHOM_12365.
4) dTDP-4-dehydro-beta-L-rhamnose <=> dTDP-L-rhamnose. dTDP-L-rhamnose + NADP+ <=> dTDP-4-dehydro-beta-L-rhamnose + NADPH + H+ (R02777, EC 1.1.1.133). Catalysed by dTDP-4-dehydrorhamnose reductase: RHOM_12385.

[Cysteine biosynthesis, serine => cysteine (module M00021, complete in this genome)]
1) L-Serine <=> O-Acetyl-L-serine. L-Serine + Acetyl-CoA <=> O-Acetyl-L-serine + CoA (R00586, EC 2.3.1.30). Catalysed by serine O-acetyltransferase: RHOM_11210.
2) O-Acetyl-L-serine + Hydrogen sulfide <=> L-Cysteine. O-Acetyl-L-serine + Hydrogen sulfide <=> L-Cysteine + Acetate (R00897, EC 2.5.1.47). Catalysed by cysteine synthase: RHOM_14845.

[Riboflavin biosynthesis, plants and bacteria, GTP => riboflavin/FMN/FAD (module M00125, partly present)]
1) GTP <=> 2,5-Diamino-6-(5-phospho-D-ribosylamino)pyrimidin-4(3H)-one. GTP + 4 H2O <=> Formate + 2,5-Diamino-6-(5-phospho-D-ribosylamino)pyrimidin-4(3H)-one + 2 Orthophosphate (R00425, EC 3.5.4.25). Catalysed by 3,4-dihydroxy 2-butanone 4-phosphate synthase / GTP cyclohydrolase II: RHOM_16830.
2) 2,5-Diamino-6-(5-phospho-D-ribosylamino)pyrimidin-4(3H)-one <=> 5-Amino-6-(5'-phosphoribosylamino)uracil. 2,5-Diamino-6-(5-phospho-D-ribosylamino)pyrimidin-4(3H)-one + H2O <=> 5-Amino-6-(5'-phosphoribosylamino)uracil + Ammonia (R03459, EC 3.5.4.26). Catalysed by diaminohydroxyphosphoribosylaminopyrimidine deaminase / 5-amino-6-(5-phosphoribosylamino)uracil reductase: RHOM_16840.
3) 5-Amino-6-(5'-phosphoribosylamino)uracil <=> 5-Amino-6-(5'-phospho-D-ribitylamino)uracil. 5-Amino-6-(5'-phospho-D-ribitylamino)uracil + NADP+ <=> 5-Amino-6-(5'-phosphoribosylamino)uracil + NADPH + H+ (R03458, EC 1.1.1.193). Catalysed by diaminohydroxyphosphoribosylaminopyrimidine deaminase / 5-amino-6-(5-phosphoribosylamino)uracil reductase: RHOM_16840.
4) 5-Amino-6-(5'-phospho-D-ribitylamino)uracil <=> 5-Amino-6-(1-D-ribitylamino)uracil. Reaction R07280. No gene is listed for this step.
5) New starting compound: D-Ribulose 5-phosphate <=> L-3,4-Dihydroxybutan-2-one 4-phosphate. D-Ribulose 5-phosphate <=> L-3,4-Dihydroxybutan-2-one 4-phosphate + Formate (R07281, EC 4.1.99.12). Catalysed by 3,4-dihydroxy 2-butanone 4-phosphate synthase / GTP cyclohydrolase II: RHOM_16830.
6) 5-Amino-6-(1-D-ribitylamino)uracil + L-3,4-Dihydroxybutan-2-one 4-phosphate <=> 6,7-Dimethyl-8-(D-ribityl)lumazine. 5-Amino-6-(1-D-ribitylamino)uracil + L-3,4-Dihydroxybutan-2-one 4-phosphate <=> 6,7-Dimethyl-8-(D-ribityl)lumazine + 2 H2O + Orthophosphate (R04457, EC 2.5.1.78). Catalysed by 6,7-dimethyl-8-ribityllumazine synthase: RHOM_16825.
7) 6,7-Dimethyl-8-(D-ribityl)lumazine <=> Riboflavin. 2 6,7-Dimethyl-8-(D-ribityl)lumazine <=> Riboflavin + 5-Amino-6-(1-D-ribitylamino)uracil (R00066, EC 2.5.1.9). Catalysed by riboflavin synthase: RHOM_16835.
8) Riboflavin <=> FMN. ATP + Riboflavin <=> ADP + FMN (R00549, EC 2.7.1.26). Catalysed by riboflavin kinase / FMN adenylyltransferase: RHOM_08475.
9) FMN <=> FAD. ATP + FMN <=> Diphosphate + FAD (R00161, EC 2.7.7.2). Catalysed by riboflavin kinase / FMN adenylyltransferase: RHOM_08475.

[C5 isoprenoid biosynthesis, non-mevalonate pathway (module M00096, partly present)]
1) D-Glyceraldehyde 3-phosphate + Pyruvate <=> 1-Deoxy-D-xylulose 5-phosphate. Pyruvate + D-Glyceraldehyde 3-phosphate <=> 1-Deoxy-D-xylulose 5-phosphate + CO2 (R05636, EC 2.2.1.7). Catalysed by 1-deoxy-D-xylulose-5-phosphate synthase: RHOM_08830.
2) 1-Deoxy-D-xylulose 5-phosphate <=> 2-C-Methyl-D-erythritol 4-phosphate. 2-C-Methyl-D-erythritol 4-phosphate + NADP+ <=> 1-Deoxy-D-xylulose 5-phosphate + NADPH + H+ (R05688, EC 1.1.1.267). Catalysed by 1-deoxy-D-xylulose-5-phosphate reductoisomerase: RHOM_07185.
3) 2-C-Methyl-D-erythritol 4-phosphate <=> 4-(Cytidine 5'-diphospho)-2-C-methyl-D-erythritol. 2-C-Methyl-D-erythritol 4-phosphate + CTP <=> 4-(Cytidine 5'-diphospho)-2-C-methyl-D-erythritol + Diphosphate (R05633, EC 2.7.7.60). Catalysed by 2-C-methyl-D-erythritol 4-phosphate cytidylyltransferase: RHOM_02900.
4) 4-(Cytidine 5'-diphospho)-2-C-methyl-D-erythritol <=> 2-Phospho-4-(cytidine 5'-diphospho)-2-C-methyl-D-erythritol. 4-(Cytidine 5'-diphospho)-2-C-methyl-D-erythritol + ATP <=> 2-Phospho-4-(cytidine 5'-diphospho)-2-C-methyl-D-erythritol + ADP (R05634, EC 2.7.1.148). Catalysed by 4-diphosphocytidyl-2-C-methyl-D-erythritol kinase: ipk (RHOM_11795).
5) 2-Phospho-4-(cytidine 5'-diphospho)-2-C-methyl-D-erythritol <=> 2-C-Methyl-D-erythritol 2,4-cyclodiphosphate. 2-Phospho-4-(cytidine 5'-diphospho)-2-C-methyl-D-erythritol <=> 2-C-Methyl-D-erythritol 2,4-cyclodiphosphate + CMP (R05637, EC 4.6.1.12). Catalysed by 2-C-methyl-D-erythritol 2,4-cyclodiphosphate synthase: RHOM_11215.
6) 2-C-Methyl-D-erythritol 2,4-cyclodiphosphate <=> 1-Hydroxy-2-methyl-2-butenyl 4-diphosphate. 2-C-Methyl-D-erythritol 2,4-cyclodiphosphate + 2 Reduced ferredoxin <=> 1-Hydroxy-2-methyl-2-butenyl 4-diphosphate + H2O + 2 Oxidized ferredoxin (R08689, EC 1.17.7.1). Catalysed by (E)-4-hydroxy-3-methylbut-2-enyl-diphosphate synthase: RHOM_07195. Alternatively: 1-Hydroxy-2-methyl-2-butenyl 4-diphosphate + H2O + Oxidized flavodoxin <=> 2-C-Methyl-D-erythritol 2,4-cyclodiphosphate + Reduced flavodoxin (R10859, EC 1.17.7.3). Catalysed by (E)-4-hydroxy-3-methylbut-2-enyl-diphosphate synthase: RHOM_07195.
7) 1-Hydroxy-2-methyl-2-butenyl 4-diphosphate <=> Isopentenyl diphosphate. 1-Hydroxy-2-methyl-2-butenyl 4-diphosphate + 2 Reduced ferredoxin + 2 H+ <=> Isopentenyl diphosphate + 2 Oxidized ferredoxin + H2O (R05884, EC 1.17.7.4). Catalysed by 4-hydroxy-3-methylbut-2-en-1-yl diphosphate reductase: RHOM_08380.
8) Isopentenyl diphosphate <=> Dimethylallyl diphosphate. Reaction R01123. No gene is listed for this step.

[Shikimate pathway, phosphoenolpyruvate + erythrose-4P => chorismate (module M00022, partly present)]
1) Phosphoenolpyruvate + D-Erythrose 4-phosphate <=> 2-Dehydro-3-deoxy-D-arabino-heptonate 7-phosphate. Phosphoenolpyruvate + D-Erythrose 4-phosphate + H2O <=> 2-Dehydro-3-deoxy-D-arabino-heptonate 7-phosphate + Orthophosphate (R01826, EC 2.5.1.54). Catalysed by 3-deoxy-7-phosphoheptulonate synthase: RHOM_08915, RHOM_14285.
2) 2-Dehydro-3-deoxy-D-arabino-heptonate 7-phosphate <=> 3-Dehydroquinate. 2-Dehydro-3-deoxy-D-arabino-heptonate 7-phosphate <=> 3-Dehydroquinate + Orthophosphate (R03083, EC 4.2.3.4). Catalysed by 3-dehydroquinate synthase: RHOM_07620.
3) 3-Dehydroquinate <=> 3-Dehydroshikimate. 3-Dehydroquinate <=> 3-Dehydroshikimate + H2O (R03084, EC 4.2.1.10). Catalysed by 3-dehydroquinate dehydratase I: aroD (RHOM_08910).
4) 3-Dehydroshikimate <=> Shikimate. Reaction R02413. No gene is listed for this step.
5) Shikimate <=> Shikimate 3-phosphate. ATP + Shikimate <=> ADP + Shikimate 3-phosphate (R02412, EC 2.7.1.71). Catalysed by shikimate kinase: RHOM_02235, RHOM_13070.
6) Shikimate 3-phosphate <=> 5-O-(1-Carboxyvinyl)-3-phosphoshikimate. Phosphoenolpyruvate + Shikimate 3-phosphate <=> Orthophosphate + 5-O-(1-Carboxyvinyl)-3-phosphoshikimate (R03460, EC 2.5.1.19). Catalysed by 3-phosphoshikimate 1-carboxyvinyltransferase: RHOM_06195.
7) 5-O-(1-Carboxyvinyl)-3-phosphoshikimate <=> Chorismate. 5-O-(1-Carboxyvinyl)-3-phosphoshikimate <=> Chorismate + Orthophosphate (R01714, EC 4.2.3.5). Catalysed by chorismate synthase: RHOM_06190.

[Threonine biosynthesis, aspartate => homoserine => threonine (module M00018, partly present)]
1) L-Aspartate <=> 4-Phospho-L-aspartate. Reaction R00480 (RHOM_12640), as in step 1 of module M00527.
2) 4-Phospho-L-aspartate <=> L-Aspartate 4-semialdehyde. Reaction R02291 (RHOM_08590), as in step 2 of module M00527.
3) L-Aspartate 4-semialdehyde <=> L-Homoserine. L-Homoserine + NAD+ <=> L-Aspartate 4-semialdehyde + NADH + H+ (R01773, EC 1.1.1.3). Catalysed by homoserine dehydrogenase: RHOM_02640. Alternatively: L-Homoserine + NADP+ <=> L-Aspartate 4-semialdehyde + NADPH + H+ (R01775, EC 1.1.1.3). Catalysed by homoserine dehydrogenase: RHOM_02640.
4) L-Homoserine <=> O-Phospho-L-homoserine. Reaction R01771. No gene is listed for this step.
5) O-Phospho-L-homoserine <=> L-Threonine. O-Phospho-L-homoserine + H2O <=> L-Threonine + Orthophosphate (R01466, EC 4.2.3.1). Catalysed by threonine synthase: RHOM_08010.

[Ornithine-ammonia cycle (module M00978, partly present)]
1) Ammonia <=> L-Glutamine. ATP + L-Glutamate + Ammonia <=> ADP + Orthophosphate + L-Glutamine (R00253, EC 6.3.1.2). Catalysed by glutamine synthetase: RHOM_02515, RHOM_05285.
2) L-Glutamine <=> Carbamoyl phosphate. 2 ATP + L-Glutamine + HCO3- + H2O <=> 2 ADP + Orthophosphate + L-Glutamate + Carbamoyl phosphate (R00575, EC 6.3.5.5). Catalysed by carbamoyl-phosphate synthase large subunit: carB (RHOM_02740), RHOM_11995; carbamoyl-phosphate synthase small subunit: RHOM_02735.
3) Carbamoyl phosphate <=> L-Citrulline. Carbamoyl phosphate + L-Ornithine <=> Orthophosphate + L-Citrulline (R01398, EC 2.1.3.3). Catalysed by ornithine carbamoyltransferase: RHOM_04230, RHOM_15700.
4) L-Citrulline <=> N-(L-Arginino)succinate. ATP + L-Citrulline + L-Aspartate <=> AMP + Diphosphate + N-(L-Arginino)succinate (R01954, EC 6.3.4.5). Catalysed by argininosuccinate synthase: RHOM_05575.
5) N-(L-Arginino)succinate <=> L-Arginine. N-(L-Arginino)succinate <=> Fumarate + L-Arginine (R01086, EC 4.3.2.1). Catalysed by argininosuccinate lyase: RHOM_08595.
6) L-Arginine <=> CO2 + Ammonia. Reaction R13308. No gene is listed for this step.

[Trehalose biosynthesis, D-glucose-1P => trehalose (module M00565, partly present)]
1) D-Glucose 1-phosphate <=> ADP-glucose. ATP + D-Glucose 1-phosphate <=> Diphosphate + ADP-glucose (R00948, EC 2.7.7.27). Catalysed by glucose-1-phosphate adenylyltransferase: RHOM_13155, RHOM_13160.
2) ADP-glucose <=> Amylose. ADP-glucose + Amylose <=> ADP + Amylose (R02421, EC 2.4.1.21). Catalysed by starch synthase: RHOM_07830, RHOM_08685.
3) Amylose <=> Starch (R02110, EC 2.4.1.18). Catalysed by 1,4-alpha-glucan branching enzyme: RHOM_15865.
4) Starch <=> Maltodextrin. Starch + n H2O <=> (n+1) Maltodextrin (R11261, EC 3.2.1.68). Catalysed by isoamylase: RHOM_06880, RHOM_14780.
5) Maltodextrin <=> 1-alpha-D-[(1->4)-alpha-D-Glucosyl](n-1)-alpha-D-glucopyranoside. Reaction R01824. No gene is listed for this step.
6) 1-alpha-D-[(1->4)-alpha-D-Glucosyl](n-1)-alpha-D-glucopyranoside <=> alpha,alpha-Trehalose. Reaction R11256. No gene is listed for this step.

[Phenylalanine biosynthesis, chorismate => phenylpyruvate => phenylalanine (module M00024, partly present)]
1) Chorismate <=> Prephenate (R01715, EC 5.4.99.5). Catalysed by chorismate mutase: RHOM_02635; chorismate mutase / prephenate dehydratase: RHOM_08145.
2) Prephenate <=> Phenylpyruvate. Prephenate <=> Phenylpyruvate + H2O + CO2 (R01373, EC 4.2.1.51). Catalysed by chorismate mutase / prephenate dehydratase: RHOM_08145.
3) Phenylpyruvate <=> L-Phenylalanine. L-Phenylalanine + 2-Oxoglutarate <=> Phenylpyruvate + L-Glutamate (R00694, EC 2.6.1.1, 2.6.1.9). Catalysed by histidinol-phosphate aminotransferase: RHOM_10925; aspartate aminotransferase: RHOM_10930.

[C10-C20 isoprenoid biosynthesis, bacteria (module M00364, partly present)]
1) Dimethylallyl diphosphate + Isopentenyl diphosphate <=> Geranyl diphosphate. Dimethylallyl diphosphate + Isopentenyl diphosphate <=> Diphosphate + Geranyl diphosphate (R01658, EC 2.5.1.1). Catalysed by geranylgeranyl diphosphate synthase, type II: RHOM_08835.
2) Geranyl diphosphate + Isopentenyl diphosphate <=> trans,trans-Farnesyl diphosphate. Geranyl diphosphate + Isopentenyl diphosphate <=> Diphosphate + trans,trans-Farnesyl diphosphate (R02003, EC 2.5.1.10). Catalysed by geranylgeranyl diphosphate synthase, type II: RHOM_08835.
3) trans,trans-Farnesyl diphosphate + Isopentenyl diphosphate <=> Geranylgeranyl diphosphate. trans,trans-Farnesyl diphosphate + Isopentenyl diphosphate <=> Diphosphate + Geranylgeranyl diphosphate (R02061, EC 2.5.1.29). Catalysed by geranylgeranyl diphosphate synthase, type II: RHOM_08835.

[Further reactions]
- Acetyl-CoA <=> Acetoacetyl-CoA. 2 Acetyl-CoA <=> CoA + Acetoacetyl-CoA (R00238, EC 2.3.1.9). Catalysed by acetyl-CoA C-acetyltransferase: RHOM_02765.
- L-Glutamate <=> L-Glutamyl-tRNA(Glu). tRNA(Glu) + L-Glutamate + ATP <=> L-Glutamyl-tRNA(Glu) + Diphosphate + AMP (R05578, EC 6.1.1.17, 6.1.1.24). Catalysed by glutamyl-tRNA synthetase: gltX (RHOM_06855).
- (S)-4-Amino-5-oxopentanoate <=> 5-Aminolevulinate. 5-Aminolevulinate <=> (S)-4-Amino-5-oxopentanoate (R02272, EC 5.4.3.8). Catalysed by glutamate-1-semialdehyde 2,1-aminomutase: RHOM_04605.
- 5-Aminolevulinate <=> Porphobilinogen. 2 5-Aminolevulinate <=> Porphobilinogen + 2 H2O (R00036, EC 4.2.1.24). Catalysed by porphobilinogen synthase: RHOM_04600.
- 2-Phosphoglycolate <=> Glycolate. 2-Phosphoglycolate + H2O <=> Glycolate + Orthophosphate (R01334, EC 3.1.3.18). Catalysed by phosphoglycolate phosphatase: RHOM_04245, RHOM_09665, RHOM_14170, RHOM_16820.
- Glycine <=> L-Serine. 5,10-Methylenetetrahydrofolate + Glycine + H2O <=> Tetrahydrofolate + L-Serine (R00945, EC 2.1.2.1). Catalysed by glycine hydroxymethyltransferase: glyA (RHOM_11715).
- D-Mannose 1-phosphate <=> GDP-mannose. GTP + D-Mannose 1-phosphate <=> Diphosphate + GDP-mannose (R00885, EC 2.7.7.13). Catalysed by mannose-1-phosphate guanylyltransferase: RHOM_12000.
- Anthraniloyl-CoA <=> 2-Methylquinolin-4-ol. Anthraniloyl-CoA + 2 Malonyl-CoA <=> 2-Methylquinolin-4-ol + 3 CO2 + 3 CoA (R12049, EC 2.3.1.-). Catalysed by acyl carrier protein: acpP (RHOM_09845), RHOM_14085.
- Indoleglycerol phosphate <=> Indole. Indoleglycerol phosphate <=> Indole + D-Glyceraldehyde 3-phosphate (R02340, EC 4.2.1.20). Catalysed by tryptophan synthase alpha chain: RHOM_06565; tryptophan synthase beta chain: RHOM_06560.
- L-Methionine <=> S-Adenosyl-L-methionine. Orthophosphate + Diphosphate + S-Adenosyl-L-methionine <=> ATP + L-Methionine + H2O (R00177, EC 2.5.1.6). Catalysed by S-adenosylmethionine synthetase: RHOM_02275.
- Acetyl-CoA + Oxaloacetate <=> Citrate. Citrate + CoA <=> Acetyl-CoA + H2O + Oxaloacetate (R00351, EC 2.3.3.1, 2.3.3.3, 2.3.3.5). Catalysed by citrate synthase: RHOM_13750, RHOM_15225; 2-methylcitrate synthase: RHOM_07980; citrate (Re)-synthase: RHOM_07875.
- L-Arogenate <=> L-Phenylalanine. L-Arogenate <=> L-Phenylalanine + H2O + CO2 (R00691, EC 4.2.1.51). Catalysed by chorismate mutase / prephenate dehydratase: RHOM_08145.
